One subsystem of filtered-Reactions.tbl (DriesClose/Validation-PaRMMoSaHN), a genome-scale metabolic model of an organism or community that the file does not name: 15 reactions and 8 genes.

reaction | equation | compartment | EC | gene rule | PMID
cellobiose glucohydrolase | H2O + CELB -> 2 beta-D-Glucose | cytosol | 3.2.1.21 | EABAIN_01065 or EABAIN_02290 or EABAIN_04415 or EABAIN_07255 or EABAIN_07515 or EABAIN_07675 or EABAIN_09015 or EABAIN_12540 | -
cellobiose glucohydrolase | H2O + CELB -> 2 D-Glucose | cytosol | 3.2.1.21 | EABAIN_01065 or EABAIN_02290 or EABAIN_04415 or EABAIN_07255 or EABAIN_07515 or EABAIN_07675 or EABAIN_09015 or EABAIN_12540 | -
beta-glucosidase (methyl-alpha-D-glucoside) | H2O + alpha-Methyl-D-glucoside <-> D-Glucose + Methanol | cytosol | 3.2.1.21 | EABAIN_01065 or EABAIN_02290 or EABAIN_04415 or EABAIN_07255 or EABAIN_07515 or EABAIN_07675 or EABAIN_09015 or EABAIN_12540 | -
beta-glucosidase | H2O + beta-Methylglucoside <-> D-Glucose + Methanol | cytosol | 3.2.1.21 | EABAIN_01065 or EABAIN_02290 or EABAIN_04415 or EABAIN_07255 or EABAIN_07515 or EABAIN_07675 or EABAIN_09015 or EABAIN_12540 | -
beta-D-Glucosyl-2-coumarinate glucohydrolase | H2O + beta-D-Glucosyl-2-coumarinate -> D-Glucose + 2-Coumarinate | cytosol | 3.2.1.21 | EABAIN_01065 or EABAIN_02290 or EABAIN_04415 or EABAIN_07255 or EABAIN_07515 or EABAIN_07675 or EABAIN_09015 or EABAIN_12540 | -
D-Glucoside glucohydrolase | H2O + D-Glucoside -> D-Glucose + ROH | cytosol | 3.2.1.21 | EABAIN_01065 or EABAIN_02290 or EABAIN_04415 or EABAIN_07255 or EABAIN_07515 or EABAIN_07675 or EABAIN_09015 or EABAIN_12540 | -
Cyanoglycoside glucohydrolase | H2O + Cyanoglycoside -> D-Glucose + Cyanohydrin | cytosol | 3.2.1.21 | EABAIN_01065 or EABAIN_02290 or EABAIN_04415 or EABAIN_07255 or EABAIN_07515 or EABAIN_07675 or EABAIN_09015 or EABAIN_12540 | -
cellobiose glucohydrolase | H2O + beta-Cellobiose -> 2 beta-D-Glucose | cytosol | 3.2.1.21 | EABAIN_01065 or EABAIN_02290 or EABAIN_04415 or EABAIN_07255 or EABAIN_07515 or EABAIN_07675 or EABAIN_09015 or EABAIN_12540 | -
cellobiose glucohydrolase | H2O + alpha-Cellobiose -> 2 ALPHA-D-GLUCOSE | cytosol | 3.2.1.21 | EABAIN_01065 or EABAIN_02290 or EABAIN_04415 or EABAIN_07255 or EABAIN_07515 or EABAIN_07675 or EABAIN_09015 or EABAIN_12540 | -
Cyanoglycoside glucohydrolase | H2O + Cyanoglycoside -> beta-D-Glucose + Cyanohydrin | cytosol | 3.2.1.21 | EABAIN_01065 or EABAIN_02290 or EABAIN_04415 or EABAIN_07255 or EABAIN_07515 or EABAIN_07675 or EABAIN_09015 or EABAIN_12540 | -
Cyanoglycoside glucohydrolase | H2O + Cyanoglycoside -> Cyanohydrin + ALPHA-D-GLUCOSE | cytosol | 3.2.1.21 | EABAIN_01065 or EABAIN_02290 or EABAIN_04415 or EABAIN_07255 or EABAIN_07515 or EABAIN_07675 or EABAIN_09015 or EABAIN_12540 | -
beta-D-Glucosyl-2-coumarinate glucohydrolase | H2O + beta-D-Glucosyl-2-coumarinate -> beta-D-Glucose + 2-Coumarinate | cytosol | 3.2.1.21 | EABAIN_01065 or EABAIN_02290 or EABAIN_04415 or EABAIN_07255 or EABAIN_07515 or EABAIN_07675 or EABAIN_09015 or EABAIN_12540 | -
beta-D-Glucosyl-2-coumarinate glucohydrolase | H2O + beta-D-Glucosyl-2-coumarinate -> 2-Coumarinate + ALPHA-D-GLUCOSE | cytosol | 3.2.1.21 | EABAIN_01065 or EABAIN_02290 or EABAIN_04415 or EABAIN_07255 or EABAIN_07515 or EABAIN_07675 or EABAIN_09015 or EABAIN_12540 | -
1,4-beta-D-Glucan glucohydrolase | H2O + Cellulose -> beta-D-Glucose | cytosol | 3.2.1.21 | EABAIN_01065 or EABAIN_02290 or EABAIN_04415 or EABAIN_07255 or EABAIN_07515 or EABAIN_07675 or EABAIN_09015 or EABAIN_12540 | -
Extracellular cellulose degradation | 499 H2O + Cellulose-e0 -> 500 D-Glucose | extracellular space | 3.2.1.21 | EABAIN_01065 or EABAIN_02290 or EABAIN_04415 or EABAIN_07255 or EABAIN_07515 or EABAIN_07675 or EABAIN_09015 or EABAIN_12540 | -

Genes: EABAIN_01065, EABAIN_02290, EABAIN_04415, EABAIN_07255, EABAIN_07515, EABAIN_07675, EABAIN_09015, EABAIN_12540

Subsystem: coumarin biosynthesis (via 2-coumarate)